Degradation of aromatic compounds - Ornithinimicrobium faecis
KEGG pathway ofa01220
Organism: Ornithinimicrobium faecis (Prokaryotes > Bacteria > Actinomycetota > Ornithinimicrobium)
Projected from a reference pathway through KEGG orthologs, so not all of it need apply to this organism.
Class: Pathway map

[Catechol ortho-cleavage, catechol => 3-oxoadipate (module M00568, partly present)]
1) Catechol => cis,cis-Muconate. Catechol + Oxygen <=> cis,cis-Muconate (R00817, EC 1.13.11.1). Catalysed by catechol 1,2-dioxygenase: catA (NF556_07010).
2) cis,cis-Muconate => (S)-5-Oxo-2,5-dihydrofuran-2-acetate. Reaction R06989. No gene is listed for this step.
3) (S)-5-Oxo-2,5-dihydrofuran-2-acetate <=> 2-Oxo-2,3-dihydrofuran-5-acetate (R06990, EC 5.3.3.4). Catalysed by muconolactone D-isomerase: catC (NF556_07015).
4) 2-Oxo-2,3-dihydrofuran-5-acetate => 3-Oxoadipate. 2-Oxo-2,3-dihydrofuran-5-acetate + H2O <=> 3-Oxoadipate (R02991, EC 3.1.1.24). Catalysed by 3-oxoadipate enol-lactonase: pcaD (NF556_07025).

[Further reactions]
  Catechol => 2-Hydroxymuconate semialdehyde. Catechol + Oxygen <=> 2-Hydroxymuconate semialdehyde (R00816, EC 1.13.11.2). Catalysed by catechol 2,3-dioxygenase: NF556_09050.
  2-Hydroxymuconate <=> gamma-Oxalocrotonate (R03966, EC 5.3.2.6). Catalysed by 4-oxalocrotonate tautomerase: NF556_02165.
  4-Methylcatechol => 2-Hydroxy-5-methyl-cis,cis-muconic semialdehyde. 4-Methylcatechol + Oxygen <=> 2-Hydroxy-5-methyl-cis,cis-muconic semialdehyde (R05295, EC 1.13.11.2). Catalysed by catechol 2,3-dioxygenase: NF556_09050.
  2-Hydroxy-5-methyl-cis,cis-muconate <=> 2-Oxo-5-methyl-cis-muconate (R05389, EC 5.3.2.6). Catalysed by 4-oxalocrotonate tautomerase: NF556_02165.
  trans-Cinnamate => cis-3-(3-Carboxyethenyl)-3,5-cyclohexadiene-1,2-diol. trans-Cinnamate + Oxygen + NADH + H+ <=> cis-3-(3-Carboxyethenyl)-3,5-cyclohexadiene-1,2-diol + NAD+ (R06783, EC 1.14.12.19). Catalysed by 3-phenylpropionate/trans-cinnamate dioxygenase ferredoxin reductase component: NF556_09075.
  2-Hydroxy-5-carboxymethylmuconate semialdehyde => 5-Carboxymethyl-2-hydroxymuconate. 2-Hydroxy-5-carboxymethylmuconate semialdehyde + NAD+ + H2O <=> 5-Carboxymethyl-2-hydroxymuconate + NADH + H+ (R04418, EC 1.2.1.60). Catalysed by 5-carboxymethyl-2-hydroxymuconic-semialdehyde dehydrogenase: hpaE (NF556_16925).
  4-Methylcatechol => 3-Methyl-cis,cis-hexadienedioate. 4-Methylcatechol + Oxygen <=> 3-Methyl-cis,cis-hexadienedioate (R05299, EC 1.13.11.1). Catalysed by catechol 1,2-dioxygenase: catA.
  2,3-Dihydroxytoluene => 2-Hydroxy-6-keto-2,4-heptadienoate. 2,3-Dihydroxytoluene + Oxygen <=> 2-Hydroxy-6-keto-2,4-heptadienoate (R04089, EC 1.13.11.2). Catalysed by catechol 2,3-dioxygenase: NF556_09050.
  epsilon-Caprolactone => 6-Hydroxyhexanoic acid. epsilon-Caprolactone + H2O <=> 6-Hydroxyhexanoic acid (R03751, EC 3.1.1.17). Catalysed by gluconolactonase: NF556_16270.
  3-Vinylcatechol => 2-Hydroxy-6-oxoocta-2,4,7-trienoate. 3-Vinylcatechol + Oxygen <=> 2-Hydroxy-6-oxoocta-2,4,7-trienoate (R05404, EC 1.13.11.2). Catalysed by catechol 2,3-dioxygenase: NF556_09050.
  2,4-Dichlorophenol => 3,5-Dichlorocatechol. 2,4-Dichlorophenol + Oxygen + NADPH + H+ <=> 3,5-Dichlorocatechol + NADP+ + H2O (R03997, EC 1.14.13.20). Catalysed by 2,4-dichlorophenol 6-monooxygenase: NF556_06305.
  2-Chloromaleylacetate => 2-Maleylacetate. 2-Chloromaleylacetate + NADH <=> 2-Maleylacetate + NAD+ + Cl- (R05355, EC 1.3.1.32). Catalysed by maleylacetate reductase: NF556_06310.
  4-Chlorophenol => 4-Chlorocatechol. 4-Chlorophenol + Oxygen + NADPH + H+ <=> 4-Chlorocatechol + NADP+ + H2O (R05441, EC 1.14.13.20). Catalysed by 2,4-dichlorophenol 6-monooxygenase: NF556_06305.
  Phenylpropanoate => cis-3-(Carboxy-ethyl)-3,5-cyclo-hexadiene-1,2-diol. Phenylpropanoate + Oxygen + NADH + H+ <=> cis-3-(Carboxy-ethyl)-3,5-cyclo-hexadiene-1,2-diol + NAD+ (R06782, EC 1.14.12.19). Catalysed by 3-phenylpropionate/trans-cinnamate dioxygenase ferredoxin reductase component: NF556_09075.
  1-Hydroxymethylnaphthalene => 1-Naphthaldehyde. 1-Hydroxymethylnaphthalene + NAD+ <=> 1-Naphthaldehyde + NADH + H+ (R06917, EC 1.1.1.1). Catalysed by alcohol dehydrogenase, propanol-preferring: NF556_01615.
  (2-Naphthyl)methanol => 2-Naphthaldehyde. (2-Naphthyl)methanol + NAD+ <=> 2-Naphthaldehyde + NADH + H+ (R06927, EC 1.1.1.1). Catalysed by alcohol dehydrogenase, propanol-preferring: NF556_01615.
  2-Bromomaleylacetate => 2-Maleylacetate. 2-Bromomaleylacetate + NADH + H+ <=> 2-Maleylacetate + NAD+ + Bromide (R07781, EC 1.3.1.32). Catalysed by maleylacetate reductase: NF556_06310.
